NAD metabolism in Streptococcus sanguinis SK408
Subsystem of AGORA2 Streptococcus sanguinis SK408, a genome-scale metabolic model of Streptococcus sanguinis SK408, version 2.01. It holds 14 reactions and 18 genes.

reaction | equation | compartment | EC | gene rule | PMID
NADK: NAD Kinase | ATP + NAD+ => ADP + H+ + NADP+ | cytosol | 2.7.1.23 | HMPREF9391_RS08565 | -
NADK2: NAD kinase (dTTP) | dTTP + NAD+ => dTDP + H+ + NADP+ | cytosol | 2.7.1.23 | HMPREF9391_RS08565 | -
NMNAT: nicotinamide-nucleotide adenylyltransferase | ATP + H+ + NMN => NAD+ + Diphosphate | cytosol | 2.7.7.1, 2.7.7.18 | HMPREF9391_RS03570 or HMPREF9391_RS05440 | -
NMNPH: NMN phosphatase | ADP + H+ + NMN => ATP + N-Ribosylnicotinamide | cytosol | 3.1.3.2 | HMPREF9391_RS03570 or HMPREF9391_RS07060 | -
PNP: Purine-Nucleoside Phosphorylase | phosphate + N-Ribosylnicotinamide <=> H+ + Nicotinamide + alpha-D-Ribose 1-phosphate | cytosol | 2.4.2.-, 2.4.2.1 | (HMPREF9391_RS08820 or HMPREF9391_RS08815) or HMPREF9391_RS08820 or (WP_002917155.1 or WP_032908957.1) | -
NNAM: nicotinamidase | H2O + Nicotinamide => Nicotinate + Ammonium | cytosol | 3.5.1.19 | HMPREF9391_RS05330 | -
NAPRT: NAPRTase | H+ + Nicotinate + 5-Phospho-alpha-D-ribose 1-diphosphate => Nicotinate D-ribonucleotide + Diphosphate | cytosol | 2.4.2.11 | WP_002918041.1 or HMPREF9391_RS01925 | -
NNATr: Nicotinate-Nucleotide Adenylyltransferase | ATP + H+ + Nicotinate D-ribonucleotide => Deamino-NAD+ + Diphosphate | cytosol | 2.7.7.1, 2.7.7.18 | 888818.3.1250.peg | -
NADS1: NAD synthase (nh3) | ATP + Deamino-NAD+ + Ammonium => AMP + H+ + NAD+ + Diphosphate | cytosol | 6.3.1.5, 6.3.5.1 | 888818.3.1416.peg | -
NADS2: NAD Synthase (Glutamine-Hydrolysing) | ATP + Deamino-NAD+ + L-glutamine + H2O => AMP + L-glutamate + H+ + NAD+ + Diphosphate | cytosol | 6.3.5.1 | DQM63_RS00250 | -
NNDMBRT: Nicotinate-nucleotide dimethylbenzimidazole phosphoribosyltransferase | 5,6-Dimethylbenzimidazole + Nicotinate D-ribonucleotide => N1-(5-Phospho-alpha-D-ribosyl)-5,6-dimethylbenzimidazole + H+ + Nicotinate | cytosol | 2.4.2.21 | HMPREF9391_RS05170 or cobT | -
NP1_r: nucleotide phosphatase | H+ + Nicotinate + alpha-D-Ribose 1-phosphate <=> Nicotinate D-ribonucleoside + phosphate | cytosol | 2.4.2.1 | (HMPREF9391_RS08815 or HMPREF9391_RS08820) or (WP_002917155.1 or WP_032908957.1) | -
NT5C: Nicotinate D-Ribonucleotide Phosphohydrolase | H2O + Nicotinate D-ribonucleotide => Nicotinate D-ribonucleoside + phosphate | cytosol | 3.1.3.-, 3.1.3.5 | HMPREF9391_RS08700 | -
NPR: NADH peroxidase | Hydrogen peroxide + H+ + NADH => 2 H2O + NAD+ | cytosol | - | HMPREF9391_RS08245 or HMPREF9391_RS08245 | -